A KEGG organism pathway
Organism: Klebsiella pneumoniae CG43 (Prokaryotes > Bacteria > Enterobacteria > Klebsiella)
Projected from a reference pathway through KEGG orthologs, so not all of it need apply to this organism.

Reactions:
  Malonyl-CoA + Acyl-carrier protein => Malonyl-[acyl-carrier protein]. Malonyl-CoA + Acyl-carrier protein <=> CoA + Malonyl-[acyl-carrier protein] (R01626, EC 2.3.1.39). Catalysed by [acyl-carrier-protein] S-malonyltransferase: D364_05660.
  Apo-[acyl-carrier protein] => Acyl-carrier protein. CoA + Apo-[acyl-carrier protein] <=> Adenosine 3',5'-bisphosphate + Acyl-carrier protein (R01625, EC 2.7.8.7). Catalysed by holo-[acyl-carrier protein] synthase: acpS (D364_14830); enterobactin synthetase component D / holo-[acyl-carrier protein] synthase: D364_03155.

Other genes on the map:
  acpP (D364_05670): acyl carrier protein [K02078]

Name of this pathway: Mycolic acid biosynthesis - Klebsiella pneumoniae CG43
KEGG pathway kpi00074
Class: Metabolism > Lipid metabolism
